Path2Models BMID000000140403: Insect hormone biosynthesis
Organism: Clostridium sp. BNL1100
1 reaction.
The model assigns no subsystems; reactions are grouped by the KEGG pathway of their KEGG reaction, so a group may be only a fragment of its pathway. Arrows are two-way because the pipeline did not curate directions.

- H(+) + (2E,6E)-farnesal + NADPH <-> (2E,6E)-farnesol + NADP(+) in the intracellular. 2-trans,6-trans-farnesol:NADP+ 1-oxidoreductase (EC 1.1.1.216), no gene assigned.